Fructose and mannose metabolism in Bacillus subtilis subsp spizizenii str W23
Subsystem of AGORA2 Bacillus subtilis subsp spizizenii str W23, a genome-scale metabolic model of Bacillus subtilis subsp spizizenii str W23, version 2.01. It holds 12 reactions and 14 genes.

1. D-Fructose 1-Phosphate D-Glyceraldehyde-3-Phosphate-Lyase (FBA2), EC 4.1.2.13
   D-Fructose 1-phosphate ⇌ Dihydroxyacetone phosphate + D-Glyceraldehyde  (cytosol)
   Genes: BSUW23_RS18620

2. Rhamnulose-1-phosphate aldolase (RMPA), EC 4.1.2.19
   L-Rhamnulose 1-phosphate ⇌ Dihydroxyacetone phosphate + (S)-lactaldehyde  (cytosol)
   Genes: BSUW23_RS15460 and BSUW23_RS15460

3. Hexokinase (D-Mannose:ATP) (HEX4), EC 2.7.1.1, 2.7.1.7
   ATP + D-Mannose → ADP + H+ + D-Mannose 6-phosphate  (cytosol)

4. Mannose-6-Phosphate Isomerase (MAN6PI), EC 5.3.1.8
   D-Mannose 6-phosphate ⇌ D-Fructose 6-phosphate  (cytosol)
   Genes: BSUW23_RS06380 or BSUW23_RS17890 or BSUW23_RS03185

5. mannitol-1-phosphate 5-dehydrogenase (M1PD), EC 1.1.1.17
   D-Mannitol 1-phosphate + NAD+ ⇌ D-Fructose 6-phosphate + H+ + NADH  (cytosol)
   Genes: BSUW23_RS02235

6. sorbitol-6-phosphate dehydrogenase (SBTPD), EC 1.1.1.140
   NAD+ + D-Sorbitol 6-phosphate ⇌ D-Fructose 6-phosphate + H+ + NADH  (cytosol)
   Genes: BSUW23_RS02715

7. Alpha-galactosidase (EC 3.2.1.22) (MANA4)
   H2O + mannotriose (beta-1,4) ⇌ D-Galactose + Melibiose  (cytosol)
   Genes: BSUW23_RS14855 or BSUW23_RS03845

8. L-rhamnose isomerase (RMI), EC 5.3.1.14
   L-Rhamnose ⇌ L-Rhamnulose  (cytosol)
   Genes: BSUW23_RS15440

9. rhamnulokinase (RMK), EC 2.7.1.5
   ATP + L-Rhamnulose → ADP + H+ + L-Rhamnulose 1-phosphate  (cytosol)
   Genes: BSUW23_RS15450

10. D-Sorbitol Dehydrogenase (D-Fructose Producing) (SBTD_D2), EC 1.1.1.14, 1.1.1.15
   NAD+ + D-glucitol → D-Fructose + H+ + NADH  (cytosol)
   Genes: BSUW23_RS03315 or BSUW23_RS00965

11. Hexokinase (D-Fructose:ATP) (HEX7), EC 2.7.1.1, 2.7.1.4
   ATP + D-Fructose → ADP + D-Fructose 6-phosphate + H+  (cytosol)

12. xylose isomerase (XYLI2), EC 5.3.1.5
   D-glucose ⇌ D-Fructose  (cytosol)
   Genes: BSUW23_RS09300